AGORA 1.03 Eggerthia catenaformis OT 569 = DSM 20559: Cell wall biosynthesis
Organism: Eggerthia catenaformis OT 569 = DSM 20559
62 reactions and 25 genes.

1. R07384
   CMP + 2 H+ + Plasmenylethanolamine <=> 1-Alkenyl-2-acylglycerol + CDP-ethanolamine(1-)  (cytosol)
   Genes: g.32469.CDS.1540

2. CDP-glycerol polyglycerophosphate glycerophosphotransferase
   N-Acetyl-beta-D-mannosaminyl-1,4-N-acetyl-D- glucosaminyldiphosphoundecaprenol + 45 CDPglycerol <=> 45 CMP + 45 H+ + Prenol-45n teichoic acid  (cytosol)
   Genes: g.32469.CDS.820 and (g.32469.CDS.255 or g.32469.CDS.245)

3. D-alanine-polyphosphoribitol ligase
   45 D-alanine + 45 ATP + Prenol-45n teichoic acid => 45 AMP + 45 H2O + 45 Diphosphate + Prenol-45n teichoic acid-alanine substituted  (cytosol)
   Genes: unknown gene

4. Teichoic acid D-alanine substituted export
   Peptidoglycan polymer (n-1 subunits) + Prenol-45n teichoic acid-alanine substituted <=> glycerol teichoic acid (n=45), linked, D-ala substituted + Undecaprenyl phosphate  (cytosol)
   Genes: (g.32469.CDS.125 or g.32469.CDS.903) and g.32469.CDS.852

5. UDP-N-acetylglucosamine:undecaprenylphosphate N-acetylglucosamine -1-phosphate transferase
   UDP-N-acetyl-alpha-D-glucosamine(2-) + Undecaprenyl phosphate => UMP + Undecaprenyl diphospho N-acetyl-glucosamine  (cytosol)
   Genes: g.32469.CDS.368

6. Minor teichoic acid synthesis (n=30)
   H2O + 30 UDP-N-acetyl-D-galactosamine(2-) + 30 UDPglucose <=> minor teichoic acid (acetylgalactosamine glucose phosphate, n=30) + 30 UDP + 30 UMP  (cytosol)
   Genes: unknown gene

7. phospho-N-acetylmuramoyl-pentapeptide-transferase (gamma-glutamate), EC 2.7.8.13
   UDP-N-acetylmuramoyl-L-alanyl-gamma-D-glutamyl-L-lysyl-D-alanyl-D-alanine + Undecaprenyl phosphate => Undecaprenyl-diphospho-N-acetylmuramoyl-L-alanyl-gamma-D-glutamyl-L-lysyl-D-alanyl-D-alanine + UMP  (cytosol)
   Genes: g.32469.CDS.1540

8. UDP-N-acetylglucosamine-N-acetylmuramyl-(pentapeptide)pyrophosphoryl-undecaprenol N-acetylglucosamine transferase, EC 2.4.1.227
   Undecaprenyl-diphospho-N-acetylmuramoyl-L-alanyl-gamma-D-glutamyl-L-lysyl-D-alanyl-D-alanine + UDP-N-acetyl-alpha-D-glucosamine(2-) => H+ + Undecaprenyl-diphospho-N-acetylmuramoyl-(N-acetylglucosamine)-L-alanyl-gamma-D-glutamyl-L-lysyl-D-alanyl-D-alanine + UDP  (cytosol)
   Genes: g.32469.CDS.1758

9. phospho-N-acetylmuramoyl-pentapeptide-transferase (meso-2,6-diaminopimelate), EC 2.7.8.13
   Undecaprenyl phosphate + UDP-N-acetylmuramoyl-L-alanyl-D-glutamyl-meso-2,6-diaminopimeloyl-D-alanyl-D-alanine => Undecaprenyl-diphospho-N-acetylmuramoyl-L-alanyl-D-glutamyl-meso-2,6-diaminopimeloyl-D-alanyl-D-alanine + UMP  (cytosol)
   Genes: g.32469.CDS.1540

10. UDP-N-acetylglucosamine-N-acetylmuramyl-(pentapeptide)pyrophosphoryl-undecaprenol N-acetylglucosamine transferase, EC 2.4.1.227
   UDP-N-acetyl-alpha-D-glucosamine(2-) + Undecaprenyl-diphospho-N-acetylmuramoyl-L-alanyl-D-glutamyl-meso-2,6-diaminopimeloyl-D-alanyl-D-alanine => H+ + Undecaprenyl-diphospho-N-acetylmuramoyl-(N-acetylglucosamine)-L-ala-D-glu-meso-2,6-diaminopimeloyl-D-ala-D-ala + UDP  (cytosol)
   Genes: g.32469.CDS.1758

11. Peptidoglycan subunit synthesis
   Peptidoglycan polymer (n-1 subunits) + H+ + Undecaprenyl-diphospho-N-acetylmuramoyl-(N-acetylglucosamine)-L-ala-D-glu-meso-2,6-diaminopimeloyl-D-ala-D-ala => Peptidoglycan polymer (n subunits) + CO2 + Undecaprenyl diphosphate  (cytosol)
   Genes: g.32469.CDS.51

12. undecaprenyl-diphosphatase
   H2O + Undecaprenyl diphosphate => H+ + phosphate + Undecaprenyl phosphate  (cytosol)
   Genes: g.32469.CDS.1066

13. Teichoic acid glucose substituted export
   Peptidoglycan polymer (n-1 subunits) + Prenol-45n teichoic acid-glucose substituted <=> glycerol teichoic acid (n=45), linked, glucose substituted + Undecaprenyl phosphate  (cytosol)
   Genes: g.32469.CDS.852 and (g.32469.CDS.125 or g.32469.CDS.903)

14. Teichoic acid unsubstituted export
   Peptidoglycan polymer (n-1 subunits) + Prenol-45n teichoic acid <=> glycerol teichoic acid (n=45), linked, unsubstituted + Undecaprenyl phosphate  (cytosol)
   Genes: g.32469.CDS.852 and (g.32469.CDS.903 or g.32469.CDS.125)

15. Polyglycerol-phosphate alpha-glucosyltransferase
   Prenol-45n teichoic acid + 45 UDPglucose <=> 45 H+ + Prenol-45n teichoic acid-glucose substituted + 45 UDP  (cytosol)
   Genes: g.32469.CDS.593

16. Ethanolamine ammonia-lyase, EC 4.3.1.7
   Ethanolamine => acetaldehyde + Ammonium  (cytosol)
   Genes: g.32469.CDS.1462

17. glucosamine-1-phosphate N-acetyltransferase, EC 2.3.1.157, 2.3.1.4
   Acetyl-CoA + D-Glucosamine 1-phosphate => N-Acetyl-D-glucosamine 1-phosphate + CoA + H+  (cytosol)
   Genes: 999415.3.peg.374

18. Hexadecanoyl(palmitoyl)-glycerol-3-phosphate O-acyltransferase
   Glycerol 3-phosphate + fa6coa,Iso-C16:0 CoA Isohexadecanoyl-CoA <=> 1-hexadecanoyl-sn-glycerol 3-phosphate + CoA  (cytosol)
   Genes: g.32469.CDS.1287 and g.32469.CDS.183

19. isoheptadecanoyl-UDP-glucosyltransferase (monoglucosyl)
   1,2-Diisoheptadecanoyl-sn-glycerol + UDPglucose <=> H+ + Monoglucosyl-1,2 diisoheptadecanoylglycerol + UDP  (cytosol)
   Genes: unknown gene

20. isoheptadecanoyl-UDP-glucosyltransferase (diglucosyl)
   Monoglucosyl-1,2 diisoheptadecanoylglycerol + UDPglucose <=> Diglucosyl-1,2 diisoheptadecanoylglycerol + H+ + UDP  (cytosol)
   Genes: unknown gene

21. isoheptadecanoyl-lipoteichoic acid synthesis (n=24), linked, unsubstituted
   24 CDPglycerol + Diglucosyl-1,2 diisoheptadecanoylglycerol <=> 24 CMP + 24 H+ + Isoheptadecanoyllipoteichoic acid (n=24), linked, unsubstituted  (cytosol)
   Genes: g.32469.CDS.255 or g.32469.CDS.245

22. Isoheptadecanoyl-lipoteichoic acid synthesis n=24 linked glucose substituted
   Isoheptadecanoyllipoteichoic acid (n=24), linked, unsubstituted + 24 UDPglucose <=> 24 H+ + Isoheptadecanoyllipoteichoic acid (n=24), linked, glucose substituted + 24 UDP  (cytosol)
   Genes: g.32469.CDS.593

23. Isoheptadecanoyl-lipoteichoic acid synthesis n=24 unlinked D-alanine substituted
   24 D-alanine + 24 ATP + Isoheptadecanoyllipoteichoic acid (n=24), linked, unsubstituted => 24 AMP + 24 H2O + Isoheptadecanoyllipoteichoic acid (n=24), linked, D-alanine substituted + 24 Diphosphate  (cytosol)
   Genes: unknown gene

24. isoheptadecanoyl-lipoteichoic acid synthesis (n=24), linked, N-acetylglucosamine substituted
   Isoheptadecanoyllipoteichoic acid (n=24), linked, unsubstituted + 24 UDP-N-acetyl-alpha-D-glucosamine(2-) <=> 24 H+ + Isoheptadecanoyllipoteichoic acid (n=24), linked, N-acetyl-D-glucosamine + 24 UDP  (cytosol)
   Genes: g.32469.CDS.368

25. phosphoglucosamine mutase, EC 5.4.2.10
   D-Glucosamine 1-phosphate <=> D-Glucosamine 6-phosphate  (cytosol)
   Genes: 999415.3.peg.1744

26. Stearoyl-glycerol-3-phosphate O-acyltransferase
   Glycerol 3-phosphate + Stearoyl-CoA (n-C18:0CoA) => 1-octadecanoyl-sn-glycerol 3-phosphate + CoA  (cytosol)
   Genes: g.32469.CDS.183 and g.32469.CDS.1287

27. Stearoyl-UDP-glucosyltransferase monoglucosyl
   1,2-Diacyl-sn-glycerol (dioctadecanoyl, n-C18:0) + UDPglucose => H+ + Monoglucosyl-1,2 distearoylglycerol + UDP  (cytosol)
   Genes: unknown gene

28. Stearoyl-UDP-glucosyltransferase diglucosyl
   Monoglucosyl-1,2 distearoylglycerol + UDPglucose => Diglucosyl-1,2 distearoylglycerol + H+ + UDP  (cytosol)
   Genes: unknown gene

29. stearoyl-lipoteichoic acid synthesis (n=24), linked, unsubstituted
   24 CDPglycerol + Diglucosyl-1,2 distearoylglycerol <=> 24 CMP + 24 H+ + Stearoyllipoteichoic acid (n=24), linked, unsubstituted  (cytosol)
   Genes: g.32469.CDS.255 or g.32469.CDS.245

30. Stearoyl-lipoteichoic acsd synthesis n=24 linked glucose substituted
   Stearoyllipoteichoic acid (n=24), linked, unsubstituted + 24 UDPglucose <=> 24 H+ + Stearoyllipoteichoic acid (n=24), linked, glucose substituted + 24 UDP  (cytosol)
   Genes: g.32469.CDS.593

31. Stearoyl-lipoteichoic acid synthesis n=24 unlinked D-alanine substituted
   24 D-alanine + 24 ATP + Stearoyllipoteichoic acid (n=24), linked, unsubstituted => 24 AMP + 24 H2O + 24 Diphosphate + Stearoyllipoteichoic acid (n=24), linked, D-alanine substituted  (cytosol)
   Genes: unknown gene

32. stearoyl-lipoteichoic acid synthesis (n=24), linked, N-acetylglucosamine substituted
   Stearoyllipoteichoic acid (n=24), linked, unsubstituted + 24 UDP-N-acetyl-alpha-D-glucosamine(2-) <=> 24 H+ + Stearoyllipoteichoic acid (n=24), linked, N-acetyl-D-glucosamine + 24 UDP  (cytosol)
   Genes: g.32469.CDS.368

33. Tetradecanoyl-CoA(myristoyl)-glycerol-3-phosphate O-acyltransferase
   Glycerol 3-phosphate + Tetradecanoyl-CoA (n-C14:0CoA) <=> 1-tetradecanoyl-sn-glycerol 3-phosphate + CoA  (cytosol)
   Genes: g.32469.CDS.183 and g.32469.CDS.1287

34. myristoyl-lipoteichoic acid synthesis (n=24), linked, unsubstituted
   24 CDPglycerol + Diglucosyl-1,2 dimyristoylglycerol <=> 24 CMP + 24 H+ + Myristoyllipoteichoic acid (n=24), linked, unsubstituted  (cytosol)
   Genes: g.32469.CDS.255 or g.32469.CDS.245

35. Myristoyl-lipoteichoic acid synthesis n=24 linked glucose substituted
   Myristoyllipoteichoic acid (n=24), linked, unsubstituted + 24 UDPglucose <=> 24 H+ + Myristoyllipoteichoic acid (n=24), linked, glucose substituted + 24 UDP  (cytosol)
   Genes: g.32469.CDS.593

36. myristoyl-lipoteichoic acid synthesis (n=24), linked, N-acetylglucosamine substituted
   Myristoyllipoteichoic acid (n=24), linked, unsubstituted + 24 UDP-N-acetyl-alpha-D-glucosamine(2-) <=> 24 H+ + Myristoyllipoteichoic acid (n=24), linked, N-acetyl-D-glucosamine + 24 UDP  (cytosol)
   Genes: g.32469.CDS.368

37. palmitoyl-lipoteichoic acid synthesis (n=24), linked, unsubstituted
   24 CDPglycerol + Diglucosyl-1,2 dipalmitoylglycerol <=> 24 CMP + 24 H+ + Palmitoyllipoteichoic acid (n=24), linked, unsubstituted  (cytosol)
   Genes: g.32469.CDS.255 or g.32469.CDS.245

38. Palmitoyl-lipoteichoic acid synthesis n=24 linked glucose substituted
   Palmitoyllipoteichoic acid (n=24), linked, unsubstituted + 24 UDPglucose <=> 24 H+ + Palmitoyllipoteichoic acid (n=24), linked, glucose substituted + 24 UDP  (cytosol)
   Genes: g.32469.CDS.593

39. palmitoyl-lipoteichoic acid synthesis (n=24), linked, N-acetylglucosamine substituted
   Palmitoyllipoteichoic acid (n=24), linked, unsubstituted + 24 UDP-N-acetyl-alpha-D-glucosamine(2-) <=> 24 H+ + Palmitoyllipoteichoic acid (n=24), linked, N-acetyl-D-glucosamine + 24 UDP  (cytosol)
   Genes: g.32469.CDS.368

40. anteisopentadecanoyl-lipoteichoic acid synthesis (n=24), linked, unsubstituted
   24 CDPglycerol + Diglucosyl-1,2 dianteisopentadecanoylglycerol <=> Anteisopentadecanoyllipoteichoic acid (n=24), linked, unsubstituted + 24 CMP + 24 H+  (cytosol)
   Genes: g.32469.CDS.245 or g.32469.CDS.255

41. Anteisopentadecanoyl-lipoteichoic acid synthesis n=24 linked glucose substituted
   Anteisopentadecanoyllipoteichoic acid (n=24), linked, unsubstituted + 24 UDPglucose <=> Anteisopentadecanoyllipoteichoic acid (n=24), linked, glucose substituted + 24 H+ + 24 UDP  (cytosol)
   Genes: g.32469.CDS.593

42. anteisopentadecanoyl-lipoteichoic acid synthesis (n=24), linked, N-acetylglucosamine substituted
   Anteisopentadecanoyllipoteichoic acid (n=24), linked, unsubstituted + 24 UDP-N-acetyl-alpha-D-glucosamine(2-) <=> Anteisopentadecanoyllipoteichoic acid (n=24), linked, N-acetyl-D-glucosamine + 24 H+ + 24 UDP  (cytosol)
   Genes: g.32469.CDS.368

43. anteisoheptadecanoyl-lipoteichoic acid synthesis (n=24), linked, unsubstituted
   24 CDPglycerol + Diglucosyl-1,2 dianteisoheptadecanoylglycerol <=> Anteisoheptadecanoyllipoteichoic acid (n=24), linked, unsubstituted + 24 CMP + 24 H+  (cytosol)
   Genes: g.32469.CDS.245 or g.32469.CDS.255

44. Anteisoheptadecanoyl-lipoteichoic acid synthesis n=24 linked glucose substituted
   Anteisoheptadecanoyllipoteichoic acid (n=24), linked, unsubstituted + 24 UDPglucose <=> Anteisoheptadecanoyllipoteichoic acid (n=24), linked, glucose substituted + 24 H+ + 24 UDP  (cytosol)
   Genes: g.32469.CDS.593

45. Anteisoheptadecanoyl-lipoteichoic acid synthesis n=24 unlinked D-alanine substituted
   Anteisoheptadecanoyllipoteichoic acid (n=24), linked, unsubstituted + 24 D-alanine + 24 ATP => Anteisoheptadecanoyllipoteichoic acid (n=24), linked, D-alanine substituted + 24 AMP + 24 H2O + 24 Diphosphate  (cytosol)
   Genes: unknown gene

46. anteisoheptadecanoyl-lipoteichoic acid synthesis (n=24), linked, N-acetylglucosamine substituted
   Anteisoheptadecanoyllipoteichoic acid (n=24), linked, unsubstituted + 24 UDP-N-acetyl-alpha-D-glucosamine(2-) <=> Anteisoheptadecanoyllipoteichoic acid (n=24), linked, N-acetyl-D-glucosamine + 24 H+ + 24 UDP  (cytosol)
   Genes: g.32469.CDS.368

47. isotetradecanoyl-lipoteichoic acid synthesis (n=24), linked, unsubstituted
   24 CDPglycerol + Diglucosyl-1,2 diisotetradecanoylglycerol <=> 24 CMP + 24 H+ + Isotetradecanoyllipoteichoic acid (n=24), linked, unsubstituted  (cytosol)
   Genes: g.32469.CDS.255 or g.32469.CDS.245

48. Isotetradecanoyl-lipoteichoic acid synthesis n=24 linked glucose substituted
   Isotetradecanoyllipoteichoic acid (n=24), linked, unsubstituted + 24 UDPglucose <=> 24 H+ + Isotetradecanoyllipoteichoic acid (n=24), linked, glucose substituted + 24 UDP  (cytosol)
   Genes: g.32469.CDS.593

49. isotetradecanoyl-lipoteichoic acid synthesis (n=24), linked, N-acetylglucosamine substituted
   Isotetradecanoyllipoteichoic acid (n=24), linked, unsubstituted + 24 UDP-N-acetyl-alpha-D-glucosamine(2-) <=> 24 H+ + Isotetradecanoyllipoteichoic acid (n=24), linked, N-acetyl-D-glucosamine + 24 UDP  (cytosol)
   Genes: g.32469.CDS.368

50. isopentadecanoyl-lipoteichoic acid synthesis (n=24), linked, unsubstituted
   24 CDPglycerol + Diglucosyl-1,2 diisopentadecanoylglycerol <=> 24 CMP + 24 H+ + Isopentadecanoyllipoteichoic acid (n=24), linked, unsubstituted  (cytosol)
   Genes: g.32469.CDS.245 or g.32469.CDS.255

51. Isopentadecanoyl-lipoteichoic acid synthesis n=24 linked glucose substituted
   Isopentadecanoyllipoteichoic acid (n=24), linked, unsubstituted + 24 UDPglucose <=> 24 H+ + Isopentadecanoyllipoteichoic acid (n=24), linked, glucose substituted + 24 UDP  (cytosol)
   Genes: g.32469.CDS.593

52. isopentadecanoyl-lipoteichoic acid synthesis (n=24), linked, N-acetylglucosamine substituted
   Isopentadecanoyllipoteichoic acid (n=24), linked, unsubstituted + 24 UDP-N-acetyl-alpha-D-glucosamine(2-) <=> 24 H+ + Isopentadecanoyllipoteichoic acid (n=24), linked, N-acetyl-D-glucosamine + 24 UDP  (cytosol)
   Genes: g.32469.CDS.368

53. isohexadecanoyl-lipoteichoic acid synthesis (n=24), linked, unsubstituted
   24 CDPglycerol + Diglucosyl-1,2 diisohexadecanoylglycerol <=> 24 CMP + 24 H+ + Isohexadecanoyllipoteichoic acid (n=24), linked, unsubstituted  (cytosol)
   Genes: g.32469.CDS.245 or g.32469.CDS.255

54. Isohexadecanoyl-lipoteichoic acid synthesis n=24 linked glucose substituted
   Isohexadecanoyllipoteichoic acid (n=24), linked, unsubstituted + 24 UDPglucose <=> 24 H+ + Isohexadecanoyllipoteichoic acid (n=24), linked, glucose substituted + 24 UDP  (cytosol)
   Genes: g.32469.CDS.593

55. isohexadecanoyl-lipoteichoic acid synthesis (n=24), linked, N-acetylglucosamine substituted
   Isohexadecanoyllipoteichoic acid (n=24), linked, unsubstituted + 24 UDP-N-acetyl-alpha-D-glucosamine(2-) <=> 24 H+ + Isohexadecanoyllipoteichoic acid (n=24), linked, N-acetyl-D-glucosamine + 24 UDP  (cytosol)
   Genes: g.32469.CDS.368

56. UDP-N-acetylenolpyruvoylglucosamine reductase, EC 1.3.1.98
   H+ + NADPH + UDP-N-acetyl-3-O-(1-carboxyvinyl)-D-glucosamine => NADP+ + UDP-N-acetylmuramate  (cytosol)
   Genes: g.32469.CDS.1524 or g.32469.CDS.1436

57. UDP-N-acetylmuramoyl-L-alanine synthetase, EC 6.3.2.8
   L-alanine + ATP + UDP-N-acetylmuramate => ADP + H+ + phosphate + UDP-N-acetylmuramoyl-L-alanine  (cytosol)
   Genes: g.32469.CDS.292

58. UDP-N-acetylmuramoyl-L-alanyl-D-glutamate synthetase, EC 6.3.2.9
   ATP + D-Glutamate + UDP-N-acetylmuramoyl-L-alanine => ADP + H+ + phosphate + UDP-N-acetylmuramoyl-L-alanyl-D-glutamate  (cytosol)
   Genes: g.32469.CDS.1227

59. UDP-N-acetylmuramoyl-L-alanyl-D-glutamyl-meso-2,6-diaminopimelate synthetase, EC 6.3.2.13
   meso-2,6-Diaminoheptanedioate + ATP + UDP-N-acetylmuramoyl-L-alanyl-D-glutamate => ADP + H+ + phosphate + UDP-N-acetylmuramoyl-L-alanyl-D-gamma-glutamyl-meso-2,6-diaminopimelate  (cytosol)
   Genes: g.32469.CDS.1365 or g.32469.CDS.957

60. UDP-N-acetylmuramoyl-L-alanyl-D-glutamyl-meso-2,6-diaminopimeloyl-D-alanyl-D-alanine synthetase, EC 6.3.2.10
   D-Alanyl-D-alanine + ATP + UDP-N-acetylmuramoyl-L-alanyl-D-gamma-glutamyl-meso-2,6-diaminopimelate => ADP + H+ + phosphate + UDP-N-acetylmuramoyl-L-alanyl-D-glutamyl-meso-2,6-diaminopimeloyl-D-alanyl-D-alanine  (cytosol)
   Genes: g.32469.CDS.1320

61. Undecaprenyl diphosphate synthase, EC 2.5.1, 2.5.1.31, 2.5.1.
   Farnesyl diphosphate + 8 Isopentenyl diphosphate => 8 Diphosphate + Undecaprenyl diphosphate  (cytosol)
   Genes: unknown gene

62. URFGTT, EC 2.1.1.163, 2.1.1.201
   2-Octaprenyl-6-methoxy-1,4-benzoquinone + S-Adenosyl-L-methionine => 2-Octaprenyl-3-methyl-6-methoxy-1,4-benzoquinone + S-Adenosyl-L-homocysteine + H+  (cytosol)
   Genes: g.32469.CDS.1859